Path2Models BMID000000142541: Selenocompound metabolism
Organism: Blattabacterium sp. (Blatta orientalis) str. Tarazona
7 reactions and 5 genes.
The model assigns no subsystems; reactions are grouped by the KEGG pathway of their KEGG reaction, so a group may be only a fragment of its pathway. Arrows are two-way because the pipeline did not curate directions.

1. Hydrogen selenide:NADP+ oxidoreductase (MNXR15372_i), EC 1.8.1.2, 1.8.1.9
   2 H(+) + 3 H2O + 3 NADP(+) + hydrogen selenide ⇌ 5 H(+) + selenous acid + 3 NADPH  (intracellular)
   Genes: BLBBOR_047

2. Selenomethionine:tRNAMet ligase (AMP-forming) (MNXR59708_i), EC 6.1.1.10
   diphosphate(3-) + AMP + Sem-tRNA(Met) ⇌ L-selenomethionine + ATP + tRNA(Met)  (intracellular)
   Genes: BLBBOR_328

3. 5-methyltetrahydropteroyltri-L-glutamate:L-selenohomocysteine Se-methyltransferase (MNXR61122_i), EC 2.1.1.13, 2.1.1.14
   5 H(+) + L-selenomethionine + tetrahydropteroyltri-L-glutamate(4-) ⇌ 5 H(+) + selenohomocysteine + 5-methyltetrahydropteroyltri-L-glutamate(4-)  (intracellular)
   Genes: BLBBOR_116

4. Selenocystathionine L-homocysteine-lyase (deaminating) (MNXR15847_i), EC 4.4.1.8
   2 H(+) + NH4(+) + pyruvate + selenohomocysteine ⇌ 2 H(+) + L-selenocystathionine + H2O  (intracellular)
   Genes: BLBBOR_564

5. L-selenocysteine selenide-lyase (L-alanine-forming) (MNXR57189_i), EC 4.4.1.16
   H(+) + L-alanine zwitterion + an oxidized electron acceptor + hydrogen selenide ⇌ AH2 + L-selenocysteine zwitterion  (intracellular)
   Genes: BLBBOR_027

6. Se-methyl-L-selenocysteine methaneselenol-lyase (deaminating; pyruvate-forming) (MNXR61123_i), EC 4.4.1.16
   H2O + Se-methyl-L-selenocysteine zwitterion ⇌ NH4(+) + pyruvate + methylselenol  (intracellular)
   Genes: BLBBOR_027

7. methaneselenol:NADP+ oxidoreductase (MNXR61128_i), EC 1.8.1.9
   2 H2O + 2 NADP(+) + methylselenol ⇌ 2 H(+) + Methylselenic acid + 2 NADPH  (intracellular)
   Genes: BLBBOR_047

Genes: BLBBOR_047, BLBBOR_328, BLBBOR_027, BLBBOR_564, BLBBOR_116